One subsystem of Gut microbiome atlas model msp_1241, a genome-scale metabolic model of Alistipes sp. Zagget8 (metagenomic species pangenome msp_1241): 3 reactions.
The model file names no subsystems; reactions are grouped by the subsystem or pathway that their identifiers have in BiGG, VMH, KEGG or MetaCyc, so a group may be only a fragment of its pathway.

1. (R)-2-Methyl-3-oxopropanoyl-CoA CoA-carbonylmutase, EC 5.4.99.2
   L-methylmalonyl-CoA <=> Succinyl-CoA  (cytosol)

2. Propanoyl-CoA:carbon-dioxide ligase (ADP-forming), EC 6.4.1.3
   ATP + Propionyl-CoA + H2CO3 => ADP + Phosphate + H+ + D-methylmalonyl-CoA  (cytosol)

3. 3-Methylbutanoyl-CoA:(acceptor) 2,3-oxidoreductase, EC 1.3.99.3, 1.3.99.10
   FADH2 + Dimethylacryloyl-CoA => FAD + Isovaleryl-CoA  (cytosol)

Subsystem: Valine, leucine and isoleucine degradation